One subsystem of Enterobacter-Hormaechei (paromita98/RECONSTRUCTION-OF-GENOME-SCALE-METABOLIC-MODEL), a genome-scale metabolic model of Enterobacter hormaechei: 8 reactions and 6 genes.

1. L-Aspartate:2-oxoglutarate aminotransferase, EC 2.6.1.1
   2-Oxoglutarate + L-Aspartate ⇌ L-Glutamate + Oxaloacetate  (cytosol)
   Genes: NZ_CP035385_1_1581564_1580377 or NZ_CP035385_1_326841_328031

2. L-Phenylalanine:2-oxoglutarate aminotransferase, EC 2.6.1.57
   2-Oxoglutarate + L-Phenylalanine ⇌ L-Glutamate + Phenylpyruvate  (cytosol)
   Genes: NZ_CP035385_1_1581564_1580377 or NZ_CP035385_1_326841_328031

3. L-Tyrosine:2-oxoglutarate aminotransferase, EC 2.6.1.57
   2-Oxoglutarate + L-Tyrosine ⇌ L-Glutamate + p-hydroxyphenylpyruvate  (cytosol)
   Genes: NZ_CP035385_1_1581564_1580377 or NZ_CP035385_1_326841_328031

4. L-Cysteine:2-oxoglutarate aminotransferase, EC 2.6.1.3
   2-Oxoglutarate + L-Cysteine ⇌ L-Glutamate + Mercaptopyruvate  (cytosol)
   Genes: NZ_CP035385_1_1581564_1580377 or NZ_CP035385_1_326841_328031

5. L-Cysteate:2-oxoglutarate aminotransferase, EC 2.6.1.1
   2-Oxoglutarate + L-Cysteate ⇌ L-Glutamate + 3-Sulfopyruvate  (cytosol)
   Genes: NZ_CP035385_1_1581564_1580377 or NZ_CP035385_1_326841_328031

6. 3-Sulfino-L-alanine:2-oxoglutarate aminotransferase, EC 2.6.1.1
   2-Oxoglutarate + 3-Sulfinoalanine ⇌ L-Glutamate + 3-Sulfinopyruvate  (cytosol)
   Genes: NZ_CP035385_1_1581564_1580377 or NZ_CP035385_1_326841_328031

7. L-erythro-4-Hydroxyglutamate:2-oxoglutarate aminotransferase, EC 2.6.1.1
   2-Oxoglutarate + (2S,4R)-2-amino-4-hydroxypentanedioate ⇌ L-Glutamate + (2R)-2-hydroxy-4-oxopentanedioate  (cytosol)
   Genes: NZ_CP035385_1_1581564_1580377 or NZ_CP035385_1_326841_328031 or NZ_CP035385_1_4185673_4184906 or NZ_CP035385_1_587005_586262

8. L-Aspartate ammonia-lyase, EC 4.3.1.1
   L-Aspartate → NH3 + Fumarate  (cytosol)
   Genes: NZ_CP035385_1_2108826_2110217 or NZ_CP035385_1_397660_396227

Genes: NZ_CP035385_1_1581564_1580377, NZ_CP035385_1_326841_328031, NZ_CP035385_1_2108826_2110217, NZ_CP035385_1_397660_396227, NZ_CP035385_1_4185673_4184906, NZ_CP035385_1_587005_586262

Subsystem: L-glutamate degradation II